One subsystem of Lactobacillus brevis strain D6 (Tjmoutinho/Lactobacillus), a genome-scale metabolic model of Levilactobacillus brevis: 9 reactions and 4 genes.
The model file names no subsystems; reactions are grouped by the subsystem or pathway that their identifiers have in BiGG, VMH, KEGG or MetaCyc, so a group may be only a fragment of its pathway.

1. L-Tyrosine:2-oxoglutarate aminotransferase, EC 2.6.1.1, 2.6.1.5, 2.6.1.57
   2-Oxoglutarate + L-Tyrosine ⇌ L-Glutamate + p-hydroxyphenylpyruvate  (cytosol)
   Genes: 1580__SBML_DOT@SBML_DOT__peg_._2609 or 1580__SBML_DOT@SBML_DOT__peg_._974

2. O-Succinylbenzoate:CoA ligase (AMP-forming), EC 6.2.1.26
   ATP + CoA + Succinylbenzoate → PPi + AMP + H+ + Succinylbenzoyl-CoA  (cytosol)
   Genes: 1580__SBML_DOT@SBML_DOT__peg_._1349

3. 4-(2-carboxyphenyl)-4-oxobutanoyl-CoA dehydratase (cyclizing), EC 4.1.3.36
   H+ + Succinylbenzoyl-CoA → H2O + 1,4-Dihydroxy-2-naphthoyl-CoA  (cytosol)
   Genes: 1580__SBML_DOT@SBML_DOT__peg_._1350

4. all-trans-octaprenyl-diphosphate:4-hydroxybenzoate 3-octaprenyltransferase, EC 2.5.1.-, 2.5.1.39
   4-Hydroxybenzoate + Farnesylfarnesylgeraniol → PPi + H+ + 3-Octaprenyl-4-hydroxybenzoate  (cytosol)

5. 3-octaprenyl-4-hydroxybenzoate carboxy-lyase, EC 4.1.1.-
   H+ + 3-Octaprenyl-4-hydroxybenzoate → CO2 + 2-Octaprenylphenol  (cytosol)

6. rxn03397_c, EC 2.1.1.201
   S-Adenosyl-L-methionine + 2-Octaprenyl-6-methoxy-1,4-benzoquinone → S-Adenosyl-homocysteine + H+ + 2-Octaprenyl-3-methyl-6-methoxy-1,4-benzoquinone  (cytosol)

7. 2-Octaprenyl-3-methyl-6-methoxy-1,4-benzoquinone ,NADPH2:oxygen oxidoreductase, EC 1.14.13.-
   NADPH + O2 + H+ + 2-Octaprenyl-3-methyl-6-methoxy-1,4-benzoquinone → H2O + NADP + 2-Octaprenyl-3-methyl-5-hydroxy-6-methoxy-1,4-benzoquinone  (cytosol)

8. 3-demethylubiquinone-9 3-o-methyltransferase, EC 2.1.1.64
   S-Adenosyl-L-methionine + 2-Octaprenyl-3-methyl-5-hydroxy-6-methoxy-1,4-benzoquinone → S-Adenosyl-homocysteine + H+ + Ubiquinone-8  (cytosol)

9. S-adenosyl-L-methionine:3-(all-trans-octaprenyl)benzene-1,2-diol 2-O-methyltransferase, EC 2.1.1.222
   S-Adenosyl-L-methionine + 2-Octaprenyl-6-hydroxyphenol → S-Adenosyl-homocysteine + H+ + 2-Octaprenyl-6-methoxyphenol  (cytosol)

Genes: 1580__SBML_DOT@SBML_DOT__peg_._2609, 1580__SBML_DOT@SBML_DOT__peg_._974, 1580__SBML_DOT@SBML_DOT__peg_._1350, 1580__SBML_DOT@SBML_DOT__peg_._1349

Subsystem: Ubiquinone and other terpenoid-quinone biosynthesis